Arginine and proline metabolism in Lacticaseibacillus rhamnosus
Subsystem of Lactobacillus rhamnosus strain Lrh42 (Tjmoutinho/Lactobacillus), a genome-scale metabolic model of Lacticaseibacillus rhamnosus. It holds 12 reactions and 8 genes.
The model file names no subsystems; reactions are grouped by the subsystem or pathway that their identifiers have in BiGG, VMH, KEGG or MetaCyc, so a group may be only a fragment of its pathway.

- ATP + L-Glutamate <=> ADP + L-Glutamyl 5-phosphate in the cytosol. ATP:L-glutamate 5-phosphotransferase (EC 2.7.2.11), encoded by 47715_._172_._peg_._2029.
- NADPH + H+ + L-Glutamyl 5-phosphate => NADP + Phosphate + L-Glutamate5-semialdehyde in the cytosol. L-glutamate-5-semialdehyde:NADP+ 5-oxidoreductase (phosphorylating) (EC 1.2.1.41), encoded by 47715_._172_._peg_._2030.
- L-Glutamate5-semialdehyde => H2O + H+ + 1-Pyrroline-5-carboxylate in the cytosol. L-glutamate 5-semialdehyde dehydratase (spontaneous), no gene assigned.
- NADP + L-Proline <=> NADPH + 2 H+ + 1-Pyrroline-5-carboxylate in the cytosol. L-Proline:NADP+ 5-oxidoreductase (EC 1.5.1.2), encoded by 47715_._172_._peg_._1934.
- NAD + L-Proline <=> NADH + 2 H+ + 1-Pyrroline-5-carboxylate in the cytosol. L-Proline:NAD+ 5-oxidoreductase (EC 1.5.1.2), encoded by 47715_._172_._peg_._1934.
- L-Glutamate + L-Glutamate5-semialdehyde => 2-Oxoglutarate + Ornithine in the cytosol. L-Ornithine:2-oxo-acid aminotransferase (EC 2.6.1.13), no gene assigned.
- Ornithine + H+ => CO2 + Putrescine in the cytosol. L-ornithine carboxy-lyase (putrescine-forming) (EC 4.1.1.17), encoded by 47715_._172_._peg_._1074 or 47715_._172_._peg_._819.
- L-Arginine + GABA <=> Ornithine + 4-Guanidinobutanoate in the cytosol. L-Arginine:4-aminobutanoate amidinotransferase (EC 2.1.4.1), encoded by 47715_._172_._peg_._2955.
- H2O + NADP + gamma-glutamyl-gamma-butyraldehyde => NADPH + 2 H+ + gamma-Glutamyl-GABA in the cytosol. gamma-glutamyl-gamma aminobutyric acid dehydrogenase (EC 1.2.1.-), encoded by 47715_._172_._peg_._823.
- H2O + 4-Guanidinobutanamide => NH3 + 4-Guanidinobutanoate in the cytosol. 4-Guanidinobutanamide amidohydrolase (EC 3.5.1.4), encoded by 47715_._172_._peg_._2455.
- H2O + NAD + 4-Aminobutanal => NADH + 2 H+ + GABA in the cytosol. 4-aminobutanal:NAD+ 1-oxidoreductase (EC 1.2.1.-, 1.2.1.19, 1.2.1.3), encoded by 47715_._172_._peg_._823.
- H2O + NAD + gamma-glutamyl-gamma-butyraldehyde => NADH + 2 H+ + gamma-Glutamyl-GABA in the cytosol. rxn05126 (EC 1.2.1.-), encoded by 47715_._172_._peg_._823.

Genes: 47715_._172_._peg_._2029, 47715_._172_._peg_._1074, 47715_._172_._peg_._819, 47715_._172_._peg_._823, 47715_._172_._peg_._2455, 47715_._172_._peg_._1934, 47715_._172_._peg_._2955, 47715_._172_._peg_._2030